Folate biosynthesis in an organism or community that the file does not name
Subsystem of bin31.mdl (vicru93/Community-scale-metabolic-modelling-in-AD), a genome-scale metabolic model of an organism or community that the file does not name. It holds 8 reactions and 11 genes.
The model file names no subsystems; reactions are grouped by the subsystem or pathway that their identifiers have in BiGG, VMH, KEGG or MetaCyc, so a group may be only a fragment of its pathway.

- ATP + 6-hydroxymethyl dihydropterin → AMP + H+ + 2-Amino-4-hydroxy-6-hydroxymethyl-7-8-dihydropteridinediphosphate in the cytosol. ATP:2-amino-4-hydroxy-6-hydroxymethyl-7,8-dihydropteridine 6'-pyrophosphotransferase (EC 2.7.6.3), encoded by bin31_IDBA_re-assembly_contigs.fa_assembly.RAST.CDS.777 and bin31_IDBA_re-assembly_contigs.fa_assembly.RAST.CDS.777_mRNA. Rhea 11415, 11413; KEGG R03503; MetaNetX MNXR141999, MNXR100694.
- ABEE + 2-Amino-4-hydroxy-6-hydroxymethyl-7-8-dihydropteridinediphosphate → PPi + H+ + Dihydropteroate in the cytosol. 2-amino-4-hydroxy-6-hydroxymethyl-7,8-dihydropteridine-diphosphate:4-aminobenzoate 2-amino-4-hydroxydihydropteridine-6-methenyltransferase (EC 2.5.1.15), encoded by (bin31_IDBA_re-assembly_contigs.fa_assembly.RAST.CDS.776 and bin31_IDBA_re-assembly_contigs.fa_assembly.RAST.CDS.776_mRNA) or (bin31_IDBA_re-assembly_contigs.fa_assembly.RAST.CDS.777 and bin31_IDBA_re-assembly_contigs.fa_assembly.RAST.CDS.777_mRNA). Rhea 19952, 19950; KEGG R03067; MetaNetX MNXR138241, MNXR138353.
- ABEE + 6-hydroxymethyl dihydropterin ⇌ H2O + Dihydropteroate in the cytosol. 2-amino-4-hydroxy-6-hydroxymethyl-7,8-dihydropteridine:4-aminobenzoate 2-amino-4-hydroxydihydropteridine-6-methenyltransferase (EC 2.5.1.15), encoded by (bin31_IDBA_re-assembly_contigs.fa_assembly.RAST.CDS.776 and bin31_IDBA_re-assembly_contigs.fa_assembly.RAST.CDS.776_mRNA) or (bin31_IDBA_re-assembly_contigs.fa_assembly.RAST.CDS.777 and bin31_IDBA_re-assembly_contigs.fa_assembly.RAST.CDS.777_mRNA). Rhea 30890; KEGG R03066; MetaNetX MNXR139168, MNXR140386.
- H2O + GTP → Formamidopyrimidine nucleoside triphosphate in the cytosol. GTP 8,9-hydrolase (EC 3.5.4.16), encoded by bin31_IDBA_re-assembly_contigs.fa_assembly.RAST.CDS.775. KEGG R00428; MetaNetX MNXR138935.
- H2O + Formamidopyrimidine nucleoside triphosphate ⇌ Formate + H+ + 2,5-Diaminopyrimidine nucleoside triphosphate in the cytosol. formamidopyrimidine nucleoside triphosphate amidohydrolase (EC 3.5.4.16), encoded by bin31_IDBA_re-assembly_contigs.fa_assembly.RAST.CDS.775. KEGG R05046; MetaNetX MNXR138945.
- 2,5-Diaminopyrimidine nucleoside triphosphate ⇌ 2,5-Diamino-6-(5'-triphosphoryl-3',4'-trihydroxy-2'-oxopentyl)- amino-4-oxopyrimidine in the cytosol. 2,5-Diaminopyrimidine nucleoside triphosphate mutase (EC 3.5.4.16), encoded by bin31_IDBA_re-assembly_contigs.fa_assembly.RAST.CDS.775 or (bin31_IDBA_re-assembly_contigs.fa_assembly.RAST.CDS.964 and bin31_IDBA_re-assembly_contigs.fa_assembly.RAST.CDS.964_mRNA and bin31_IDBA_re-assembly_contigs.fa_assembly.RAST.CDS.694 and bin31_IDBA_re-assembly_contigs.fa_assembly.RAST.CDS.694_mRNA). KEGG R05048; MetaNetX MNXR105383.
- 2,5-Diamino-6-(5'-triphosphoryl-3',4'-trihydroxy-2'-oxopentyl)- amino-4-oxopyrimidine → H2O + 7,8-Dihydroneopterin 3'-triphosphate in the cytosol. 2-Amino-4-hydroxy-6-(erythro-1,2,3-trihydroxypropyl) dihydropteridine triphosphate hydrolase (EC 3.5.4.16), encoded by bin31_IDBA_re-assembly_contigs.fa_assembly.RAST.CDS.775. KEGG R04639; MetaNetX MNXR105370.
- 3 H2O + 7,8-Dihydroneopterin 3'-triphosphate → 3 Phosphate + 3 H+ + Dihydroneopterin in the cytosol. 2-Amino-4-hydroxy-6-(erythro-1,2,3-trihydroxypropyl) dihydropteridine triphosphate phosphohydrolase (alkaline optimum) (EC 3.1.3.1), encoded by bin31_IDBA_re-assembly_contigs.fa_assembly.RAST.CDS.1273_mRNA and bin31_IDBA_re-assembly_contigs.fa_assembly.RAST.CDS.1273. KEGG R04620; MetaNetX MNXR139295.